Cysteine Metabolism in Porphyromonas asaccharolytica DSM 20707
Subsystem of EMBL GEMs Porphyromonas asaccharolytica DSM 20707, a genome-scale metabolic model of Porphyromonas asaccharolytica DSM 20707. It holds 7 reactions and 7 genes.
The model file names no subsystems; reactions are grouped by the subsystem or pathway that their identifiers have in BiGG, VMH, KEGG or MetaCyc, so a group may be only a fragment of its pathway.

reaction | equation | compartment | EC | gene rule | PMID
Alanyl aminopeptidase (cys-gly) | Cys-Gly + H2O -> L-Cysteine + Glycine | cytosol | 3.4.13.18 | PORAS_RS05055 | -
Cysteine Desulfhydrase | L-Cysteine + H2O -> Hydrogen sulfide + Ammonium + Pyruvate | cytosol | 4.4.1.8 | tnaA | -
Sulfate adenyltransferase | ATP + GTP + H2O + Sulfate -> Adenosine 5'-phosphosulfate + GDP + Phosphate + Diphosphate | cytosol | 2.7.7.4 | tuf | -
Adenylyl-sulfate kinase | Adenosine 5'-phosphosulfate + ATP -> ADP + H+ + 3'-Phosphoadenylyl sulfate | cytosol | 2.7.1.25 | PORAS_RS03940 | -
Phosphoadenylyl-sulfate reductase (thioredoxin) | 3'-Phosphoadenylyl sulfate + Reduced thioredoxin -> 2 H+ + Adenosine 3',5'-bisphosphate + Sulfite + Oxidized thioredoxin | cytosol | 1.8.4.8 | trxA | -
3',5'-bisphosphate nucleotidase | H2O + Adenosine 3',5'-bisphosphate -> AMP + Phosphate | cytosol | 3.1.3.7 | surE | -
Serine O-acetyltransferase | Acetyl-CoA + L-Serine <-> O-Acetyl-L-serine + CoA | cytosol | 2.3.1.30 | PORAS_RS02010 | -